DL (cumbof/muODE): sucrose degradation VII (sucrose 3-dehydrogenase)
Organism: an organism or community that the file does not name
3 reactions and 1 gene.

reaction | equation | compartment | EC | gene rule | PMID
rxn00547_c0: ATP:D-fructose 6-phosphotransferase | ATP + D-Fructose -> H+ + ADP + D-fructose-6-phosphate | cytosol | 2.7.1.1, 2.7.1.2 | CP102280_1_790 | -
rxn15081_c0: ATP:D-fructose 6-phosphotransferase | ATP + D-Fructose -> H+ + ADP + 6-O-phosphonato-beta-D-fructofuranose | cytosol | 2.7.1.1, 2.7.1.2 | CP102280_1_790 | -
rxn15435_c0: ATP:D-fructose 6-phosphotransferase | ATP + FRUCTOSE -> H+ + ADP + 6-O-phosphonato-beta-D-fructofuranose | cytosol | 2.7.1.1, 2.7.1.2 | CP102280_1_790 | -